A KEGG organism pathway
Organism: Achromobacter xylosoxidans NH44784-1996 (Prokaryotes > Bacteria > Betaproteobacteria > Achromobacter)
Derived from the reference map by orthology, which does not show that the pathway is active here.

Reactions
- 5-Fluoromuconolactone => 2-Maleylacetate. 5-Fluoromuconolactone + H2O <=> 2-Maleylacetate + Hydrofluoric acid (R08120, EC 3.1.1.45). Catalysed by carboxymethylenebutenolidase: NH44784_002851, NH44784_033801.
- 3-Fluoro-cis,cis-muconate <=> 4-Fluoromuconolactone (R08116, EC 5.5.1.1). Catalysed by muconate cycloisomerase: NH44784_048941.
- 4-Fluoromuconolactone => 2-Maleylacetate. 4-Fluoromuconolactone + H2O <=> 2-Maleylacetate + Hydrofluoric acid (R08121, EC 3.1.1.45). Catalysed by carboxymethylenebutenolidase: NH44784_002851, NH44784_033801.

Name of this pathway: Fluorobenzoate degradation - Achromobacter xylosoxidans NH44784-1996
KEGG pathway axo00364
Class: Metabolism > Xenobiotics biodegradation and metabolism
